One subsystem of AGORA 1.03 Bifidobacterium kashiwanohense DSM 21854, a genome-scale metabolic model of Bifidobacterium kashiwanohense DSM 21854: 8 reactions and 12 genes.

1. arabinotriose arabinosidase
   Arabinotriose + 2 H2O -> 3 L-arabinose  (extracellular space)
   Genes: g.239945.CDS.657 or g.239945.CDS.1681

2. Alpha-galactosidase (EC 3.2.1.22)
   H2O + mannotriose (beta-1,4) <-> D-Galactose + Melibiose  (cytosol)
   Genes: g.239945.CDS.1249 or g.239945.CDS.1702 or g.239945.CDS.1404 or g.239945.CDS.1067

3. a-galactosidase (stachyose)
   H2O + Stachyose <-> D-Galactose + Raffinose  (cytosol)
   Genes: g.239945.CDS.1249 or g.239945.CDS.1702 or g.239945.CDS.1404 or g.239945.CDS.1067

4. Raffinose galactohydrolase, EC 3.2.1, 3.2.1.22
   H2O + Raffinose -> D-Galactose + Sucrose  (cytosol)
   Genes: g.239945.CDS.1249 or g.239945.CDS.1067 or g.239945.CDS.1702 or g.239945.CDS.1404

5. sucrose hydrolyzing enzyme, EC 2.4.1.10, 2.4.1.4, 2.4.1.9
   H2O + Sucrose -> D-Fructose + D-glucose  (cytosol)
   Genes: g.239945.CDS.1538 or g.239945.CDS.99 or (g.239945.CDS.1499 or g.239945.CDS.1337)

6. raffinose hydrolyzing enzyme, EC 3.2.1.26
   H2O + Raffinose -> D-Fructose + Melibiose  (cytosol)
   Genes: g.239945.CDS.119 or g.239945.CDS.768

7. a-galactosidase (melibiose), EC 3.2.1.22
   H2O + Melibiose -> D-Galactose + D-glucose  (cytosol)
   Genes: g.239945.CDS.1249 or g.239945.CDS.1067 or g.239945.CDS.1404 or g.239945.CDS.1702

8. Xylan degradation, assumed extracellular
   527 H2O + Oat spelt xylan, MW 79200 (DOI: 10.1002/masy.200551405) = 528 xyl_D -> 528 aldehydo-D-xylose  (extracellular space)

Subsystem: Plant polysaccharide degradation